Citrate cycle (TCA cycle) - Weissella tructae W-1
KEGG pathway wtr00020
Organism: Weissella tructae W-1 (Prokaryotes > Bacteria > Bacilli > Weissella)
The steps and any description are KEGG's general ones. This genome's genes are matched to them by orthology.
Only part of this genome's gene assignments is listed here.
Class: Metabolism > Carbohydrate metabolism

The citrate cycle (TCA cycle, Krebs cycle) is an important aerobic pathway for the final steps of the oxidation of carbohydrates and fatty acids. The cycle starts with acetyl-CoA, the activated form of acetate, derived from glycolysis and pyruvate oxidation for carbohydrates and from beta oxidation of fatty acids. The two-carbon acetyl group in acetyl-CoA is transferred to the four-carbon compound of oxaloacetate to form the six-carbon compound of citrate. In a series of reactions two carbons in citrate are oxidized to CO2 and the reaction pathway supplies NADH for use in the oxidative phosphorylation and other metabolic processes. The pathway also supplies important precursor metabolites including 2-oxoglutarate. At the end of the cycle the remaining four-carbon part is transformed back to oxaloacetate. According to the genome sequence data, many organisms seem to lack genes for the full cycle, but contain genes for specific segments.

Pyruvate oxidation, pyruvate => acetyl-CoA (module M00307, complete in this genome):
(1) Pyruvate + Thiamin diphosphate => 2-(alpha-Hydroxyethyl)thiamine diphosphate. Pyruvate + Thiamin diphosphate <=> 2-(alpha-Hydroxyethyl)thiamine diphosphate + CO2 (R00014, EC 1.2.4.1). Catalysed by pyruvate dehydrogenase E1 component subunit alpha: KHQ32_03565; pyruvate dehydrogenase E1 component subunit beta: KHQ32_03560.
(2) 2-(alpha-Hydroxyethyl)thiamine diphosphate + Enzyme N6-(lipoyl)lysine <=> [Dihydrolipoyllysine-residue acetyltransferase] S-acetyldihydrolipoyllysine + Thiamin diphosphate (R03270, EC 1.2.4.1). Catalysed by pyruvate dehydrogenase E1 component subunit alpha: KHQ32_03565; pyruvate dehydrogenase E1 component subunit beta: KHQ32_03560.
(3) [Dihydrolipoyllysine-residue acetyltransferase] S-acetyldihydrolipoyllysine <=> Acetyl-CoA + Enzyme N6-(dihydrolipoyl)lysine. Acetyl-CoA + Enzyme N6-(dihydrolipoyl)lysine <=> CoA + [Dihydrolipoyllysine-residue acetyltransferase] S-acetyldihydrolipoyllysine (R02569, EC 2.3.1.12). Catalysed by pyruvate dehydrogenase E2 component (dihydrolipoyllysine-residue acetyltransferase): KHQ32_03555.
Alternative to steps 1-3: Pyruvate => Acetyl-CoA. Pyruvate + CoA + NAD+ <=> Acetyl-CoA + CO2 + NADH + H+ (R00209, EC 1.2.1.104). Catalysed by pyruvate dehydrogenase E1 component subunit alpha: KHQ32_03565; pyruvate dehydrogenase E1 component subunit beta: KHQ32_03560; dihydrolipoyl dehydrogenase: lpdA (KHQ32_03550); pyruvate dehydrogenase E2 component (dihydrolipoyllysine-residue acetyltransferase): KHQ32_03555.
(4) Enzyme N6-(dihydrolipoyl)lysine <=> Enzyme N6-(lipoyl)lysine. Enzyme N6-(dihydrolipoyl)lysine + NAD+ <=> Enzyme N6-(lipoyl)lysine + NADH + H+ (R07618, EC 1.8.1.4). Catalysed by dihydrolipoyl dehydrogenase: lpdA.

Modules complete in this genome:
Pyruvate oxidation, pyruvate => acetyl-CoA (M00307)
